One subsystem of EMBL GEMs Libanicoccus massiliensis Marseille P3237, a genome-scale metabolic model of Libanicoccus massiliensis Marseille P3237: 29 reactions and 9 genes.
The model file names no subsystems; reactions are grouped by the subsystem or pathway that their identifiers have in BiGG, VMH, KEGG or MetaCyc, so a group may be only a fragment of its pathway.

- Acetaldehyde [extracellular space] <=> Acetaldehyde [cytosol]. Acetaldehyde reversible transport, spontaneous (no gene).
- 2-Oxoglutarate [extracellular space] + H+ [extracellular space] <=> 2-Oxoglutarate [cytosol] + H+ [cytosol]. 2 oxoglutarate reversible transport via symport, encoded by WP_073295107.1.
- L-Alanine [extracellular space] + H+ [extracellular space] <=> L-Alanine [cytosol] + H+ [cytosol]. L alanine reversible transport via proton symport, no gene assigned.
- D Arabinose [extracellular space] <=> D Arabinose [cytosol]. D arabinose reversible transport, no gene assigned.
- L-Arginine [extracellular space] <=> L-Arginine [cytosol]. ARGtiDF, encoded by WP_073293574.1.
- Benzoate [extracellular space] <=> Benzoate [cytosol]. Benzoate transport (diffusion), spontaneous (no gene).
- Choline [extracellular space] + H+ [extracellular space] <=> Choline [cytosol] + H+ [cytosol]. Choline transport via proton symport, no gene assigned.
- CO2 [extracellular space] <=> CO2 [cytosol]. CO2 transporter via diffusion, spontaneous (no gene).
- ATP [cytosol] + H2O [cytosol] + Meso-2,6-Diaminoheptanedioate [extracellular space] => Meso-2,6-Diaminoheptanedioate [cytosol] + ADP [cytosol] + H+ [cytosol] + Phosphate [cytosol]. M-diaminopimelic acid ABC transport, no gene assigned.
- Deoxyuridine [extracellular space] + H+ [extracellular space] => Deoxyuridine [cytosol] + H+ [cytosol]. Deoxyuridine transport in via proton symport, no gene assigned.
- L-Fucose [extracellular space] + H+ [extracellular space] <=> L-Fucose [cytosol] + H+ [cytosol]. L-fucose transport via proton symport, encoded by WP_073295295.1.
- D-Glyceraldehyde [extracellular space] <=> D-Glyceraldehyde [cytosol]. Glyceraldehyde facilitated diffusion, encoded by WP_073297366.1.
- Glycerol [cytosol] <=> Glycerol [extracellular space]. Glycerol transport via channel, encoded by WP_073297366.1.
- Guanosine [extracellular space] + H+ [extracellular space] => Guanosine [cytosol] + H+ [cytosol]. Guanosine transport in via proton symport, no gene assigned.
- H2O [extracellular space] <=> H2O [cytosol]. H2O transport via diffusion, spontaneous (no gene).
- Hydrogen sulfide [extracellular space] <=> Hydrogen sulfide [cytosol]. H2St, spontaneous (no gene).
- H+ [extracellular space] + L-Idonate [extracellular space] <=> H+ [cytosol] + L-Idonate [cytosol]. L-idonate transport via proton symport, reversible (EC 3.6.3), no gene assigned.
- H+ [extracellular space] + Lactose [extracellular space] <=> H+ [cytosol] + Lactose [cytosol]. Lactose transport via proton symport, no gene assigned.
- L-Lysine [extracellular space] <=> L-Lysine [cytosol]. LYStiDF, encoded by WP_073293574.1.
- Sodium [cytosol] + H+ [extracellular space] => H+ [cytosol] + Sodium [extracellular space]. Sodium proton antiporter  HNA is 11, encoded by WP_073293625.1 or WP_073294262.1 or WP_073294391.1.
- Ammonium [extracellular space] <=> Ammonium [cytosol]. Ammonia reversible transport, encoded by WP_083580514.1 (can also be spontaneous).
- O2 [extracellular space] <=> O2 [cytosol]. O2 transport  diffusion, spontaneous (no gene).
- Ornithine [extracellular space] <=> Ornithine [cytosol]. Ornithine transport via diffusion, encoded by WP_073293574.1.
- H+ [extracellular space] + Phosphate [extracellular space] <=> H+ [cytosol] + Phosphate [cytosol]. Phosphate reversible transport via symport, encoded by WP_073295143.1.
- H+ [extracellular space] + Putrescine [extracellular space] => H+ [cytosol] + Putrescine [cytosol]. Putrescine transport in via proton symport, reversible, no gene assigned.
- Spermidine [cytosol] + H+ [extracellular space] => H+ [cytosol] + Spermidine [extracellular space]. Spermidine transport out via proton antiport, no gene assigned.
- H+ [extracellular space] + Succinate [extracellular space] <=> H+ [cytosol] + Succinate [cytosol]. Succinate transport via proton symport, no gene assigned.
- Urea [extracellular space] <=> Urea [cytosol]. Urea transport via facilitate diffusion, encoded by WP_073297366.1.
- H+ [extracellular space] + Xanthosine [extracellular space] <=> H+ [cytosol] + Xanthosine [cytosol]. Xanthosine transport in via proton symport, no gene assigned.

Genes: WP_073295107.1, WP_073293574.1, WP_073295295.1, WP_073297366.1, WP_073293625.1, WP_073294262.1, WP_073294391.1, WP_083580514.1, WP_073295143.1

Subsystem: Transport, extracellular